A KEGG organism pathway
Organism: Mycobacterium canettii CIPT 140060008 (Prokaryotes > Bacteria > Actinomycetota > Mycobacterium)
Projected from a reference pathway through KEGG orthologs, so not all of it need apply to this organism.

Reaction sequence 1 (genes listed for only part of it)
Step 1: GTP => Formamidopyrimidine nucleoside triphosphate. GTP + H2O <=> Formamidopyrimidine nucleoside triphosphate (R00428, EC 3.5.4.16). Catalysed by GTP cyclohydrolase IA: folE (BN44_110105).
Step 2: Formamidopyrimidine nucleoside triphosphate => 2,5-Diaminopyrimidine nucleoside triphosphate. Formamidopyrimidine nucleoside triphosphate + H2O <=> 2,5-Diaminopyrimidine nucleoside triphosphate + Formate (R05046, EC 3.5.4.16). Catalysed by GTP cyclohydrolase IA: folE.
Step 3: 2,5-Diaminopyrimidine nucleoside triphosphate <=> 2,5-Diamino-6-(5'-triphosphoryl-3',4'-trihydroxy-2'-oxopentyl)-amino-4-oxopyrimidine (R05048, EC 3.5.4.16). Catalysed by GTP cyclohydrolase IA: folE.
Step 4: 2,5-Diamino-6-(5'-triphosphoryl-3',4'-trihydroxy-2'-oxopentyl)-amino-4-oxopyrimidine => 7,8-Dihydroneopterin 3'-triphosphate. 7,8-Dihydroneopterin 3'-triphosphate + H2O <=> 2,5-Diamino-6-(5'-triphosphoryl-3',4'-trihydroxy-2'-oxopentyl)-amino-4-oxopyrimidine (R04639, EC 3.5.4.16). Catalysed by GTP cyclohydrolase IA: folE.
Step 5: 7,8-Dihydroneopterin 3'-triphosphate => Dihydroneopterin phosphate. Reaction R04638. No gene is listed for this step.
Step 6: Dihydroneopterin phosphate => 7,8-Dihydroneopterin. Reaction R04621. No gene is listed for this step.
Step 7: 7,8-Dihydroneopterin => 6-(Hydroxymethyl)-7,8-dihydropterin. 7,8-Dihydroneopterin <=> Glycolaldehyde + 6-(Hydroxymethyl)-7,8-dihydropterin (R03504, EC 4.1.2.25). Catalysed by 7,8-dihydroneopterin aldolase/epimerase/oxygenase: folB (BN44_110103).
Step 8: 6-(Hydroxymethyl)-7,8-dihydropterin => 6-Hydroxymethyl-7,8-dihydropterin diphosphate. ATP + 6-(Hydroxymethyl)-7,8-dihydropterin <=> AMP + 6-Hydroxymethyl-7,8-dihydropterin diphosphate (R03503, EC 2.7.6.3). Catalysed by 2-amino-4-hydroxy-6-hydroxymethyldihydropteridine diphosphokinase: folK (BN44_110102).
Step 9: From the product of step 7: 6-(Hydroxymethyl)-7,8-dihydropterin => Dihydropteroate. 6-(Hydroxymethyl)-7,8-dihydropterin + 4-Aminobenzoate <=> Dihydropteroate + H2O (R03066, EC 2.5.1.15). Catalysed by dihydropteroate synthase: folP (BN44_110104).
Step 10: From the product of step 8: 6-Hydroxymethyl-7,8-dihydropterin diphosphate => Dihydropteroate. 6-Hydroxymethyl-7,8-dihydropterin diphosphate + 4-Aminobenzoate <=> Diphosphate + Dihydropteroate (R03067, EC 2.5.1.15). Catalysed by dihydropteroate synthase: folP.
Step 11: Dihydropteroate => Dihydrofolate. ATP + Dihydropteroate + L-Glutamate <=> ADP + Orthophosphate + Dihydrofolate (R02237, EC 6.3.2.12, 6.3.2.17). Catalysed by dihydrofolate synthase / folylpolyglutamate synthase: folC (BN44_50430).
Step 12: Dihydrofolate <=> Tetrahydrofolate. Tetrahydrofolate + NAD+ <=> Dihydrofolate + NADH + H+ (R00936, EC 1.5.1.3). Catalysed by dihydrofolate reductase: dfrA (BN44_60223). Alternatively: Tetrahydrofolate + NADP+ <=> Dihydrofolate + NADPH + H+ (R00939, EC 1.5.1.3). Catalysed by dihydrofolate reductase: dfrA.

Reaction sequence 2 (genes listed for only part of it)
Step 1: GTP => (8S)-3',8-Cyclo-7,8-dihydroguanosine 5'-triphosphate. GTP + S-Adenosyl-L-methionine + Reduced acceptor <=> (8S)-3',8-Cyclo-7,8-dihydroguanosine 5'-triphosphate + 5'-Deoxyadenosine + L-Methionine + Acceptor (R09394, EC 4.1.99.22). Catalysed by GTP 3',8-cyclase: moaA (BN44_10951), moaA (BN44_60628), moaA (BN44_70122).
Step 2: (8S)-3',8-Cyclo-7,8-dihydroguanosine 5'-triphosphate => Precursor Z. (8S)-3',8-Cyclo-7,8-dihydroguanosine 5'-triphosphate + H2O <=> Precursor Z + Diphosphate (R11372, EC 4.6.1.17). Catalysed by cyclic pyranopterin monophosphate synthase: moaC (BN44_10946), moaC (BN44_70120).
Step 3: Precursor Z => Molybdopterin. Precursor Z + 2 Thiocarboxy-[sulfur-carrier protein] <=> Molybdopterin + 2 Sulfur-carrier protein (R09395, EC 2.8.1.12). Catalysed by molybdopterin synthase catalytic subunit: moaE (BN44_10948); MoaE-MoaD fusion protein: moaX (BN44_70119).
Step 4: Molybdopterin => Adenylated molybdopterin. Reaction R09726. No gene is listed for this step.
Step 5: Adenylated molybdopterin => Molybdoenzyme molybdenum cofactor. Adenylated molybdopterin + Molybdate <=> Molybdoenzyme molybdenum cofactor + AMP + H2O (R09735, EC 2.10.1.1). Catalysed by molybdopterin molybdotransferase: moeA (BN44_10482), moeA (BN44_11106).

Further reactions
  GTP => 2,5-Diamino-6-(5-phospho-D-ribosylamino)pyrimidin-4(3H)-one. GTP + 4 H2O <=> Formate + 2,5-Diamino-6-(5-phospho-D-ribosylamino)pyrimidin-4(3H)-one + 2 Orthophosphate (R00425, EC 3.5.4.25). Catalysed by 3,4-dihydroxy 2-butanone 4-phosphate synthase / GTP cyclohydrolase II: ribA (BN44_11592), ribA (BN44_40211).
  7,8-Dihydroneopterin => 7,8-Dihydroxanthopterin. 7,8-Dihydroneopterin + Oxygen <=> 7,8-Dihydroxanthopterin + Formate + Glycolaldehyde (R11037, EC 1.13.11.81). Catalysed by 7,8-dihydroneopterin aldolase/epimerase/oxygenase: folB.
  7,8-Dihydroneopterin <=> 7,8-Dihydromonapterin (R11073, EC 5.1.99.8). Catalysed by 7,8-dihydroneopterin aldolase/epimerase/oxygenase: folB.
  Dihydrofolate <=> Folate. Dihydrofolate + NAD+ <=> Folate + NADH + H+ (R02235, EC 1.5.1.3). Catalysed by dihydrofolate reductase: dfrA.
  Folate => Tetrahydrofolate. Tetrahydrofolate + 2 NAD+ <=> Folate + 2 NADH + 2 H+ (R00937, EC 1.5.1.3). Catalysed by dihydrofolate reductase: dfrA.
  Tetrahydrofolate <=> THF-L-glutamate. ATP + Tetrahydrofolate + L-Glutamate <=> ADP + Orthophosphate + THF-L-glutamate (R00942, EC 6.3.2.17). Catalysed by dihydrofolate synthase / folylpolyglutamate synthase: folC.
  Folate => Tetrahydrofolate. Tetrahydrofolate + 2 NADP+ <=> Folate + 2 NADPH + 2 H+ (R00940, EC 1.5.1.3). Catalysed by dihydrofolate reductase: dfrA.
  Dihydrofolate <=> Folate. Dihydrofolate + NADP+ <=> Folate + NADPH + H+ (R02236, EC 1.5.1.3). Catalysed by dihydrofolate reductase: dfrA.
  4a-Hydroxytetrahydrobiopterin => Dihydrobiopterin. 4a-Hydroxytetrahydrobiopterin <=> Dihydrobiopterin + H2O (R04734, EC 4.2.1.96). Catalysed by 4a-hydroxytetrahydrobiopterin dehydratase: BN44_11297, moaB (BN44_60629), BN44_70121.
  7,8-Dihydrobiopterin => Tetrahydrobiopterin. Tetrahydrobiopterin + NADP+ <=> 7,8-Dihydrobiopterin + NADPH + H+ (R11765, EC 1.5.1.3). Catalysed by dihydrofolate reductase: dfrA.
  Molybdoenzyme molybdenum cofactor => Guanylyl molybdenum cofactor. Molybdoenzyme molybdenum cofactor + GTP <=> Guanylyl molybdenum cofactor + Diphosphate (R11581, EC 2.7.7.77). Catalysed by molybdenum cofactor guanylyltransferase: mobA (BN44_50436).
  Molybdoenzyme molybdenum cofactor => Cytidylyl molybdenum cofactor. Molybdoenzyme molybdenum cofactor + CTP <=> Cytidylyl molybdenum cofactor + Diphosphate (R11582, EC 2.7.7.76). Catalysed by molybdenum cofactor cytidylyltransferase: BN44_10412.
  Chorismate => 4-Amino-4-deoxychorismate. Chorismate + L-Glutamine <=> 4-Amino-4-deoxychorismate + L-Glutamate (R01716, EC 2.6.1.85). Catalysed by para-aminobenzoate synthetase component II: trpG (BN44_10019); para-aminobenzoate synthetase component I: pabB (BN44_11119).
  4-Amino-4-deoxychorismate => 4-Aminobenzoate. 4-Amino-4-deoxychorismate <=> 4-Aminobenzoate + Pyruvate (R05553, EC 4.1.3.38). Catalysed by 4-amino-4-deoxychorismate lyase: BN44_10885.
  THF-polyglutamate <=> THF-polyglutamate. ATP + THF-polyglutamate(n) + L-Glutamate <=> ADP + Orthophosphate + THF-polyglutamate(n+1) (R04241, EC 6.3.2.17). Catalysed by dihydrofolate synthase / folylpolyglutamate synthase: folC.

The pathway described above: Folate biosynthesis - Mycobacterium canettii CIPT 140060008
KEGG pathway mcq00790
Class: Metabolism > Metabolism of cofactors and vitamins
